One subsystem of Lactobacillus reuteri CF48-3A (opencobra/cobratoolbox), a genome-scale metabolic model of Limosilactobacillus reuteri CF48-3A: 12 reactions and 11 genes.

- 5-amino-1-(5-phospho-D-ribosyl)imidazole-4-carboxylate + proton => 5-amino-1-(5-phospho-D-ribosyl)imidazole + carbon dioxide in the cytosol. 5aizc decarboxylase, encoded by (525341.3.peg.1727 and 525341.3.peg.1728) or 525341.3.peg.1948.
- Adenosine + Water => Adenine + D-ribose in the cytosol. adenosine hydrolase (EC 3.2.2.1, 3.2.2.7, 3.2.2.8), encoded by 525341.3.peg.124 or 525341.3.peg.1594 or 525341.3.peg.302.
- 2-deoxyadenosine + hydrogenphosphate <=> 2-Deoxy-D-ribose 1-phosphate + Adenine in the cytosol. Purine-Nucleoside Phosphorylase (Deoxyadenosine) (EC 2.4.2.1), encoded by 525341.3.peg.314.
- Deoxyguanosine + hydrogenphosphate <=> 2-Deoxy-D-ribose 1-phosphate + Guanine in the cytosol. Purine-Nucleoside Phosphorylase (Deoxyguanosine) (EC 2.4.2.1, 2.4.2.4), encoded by 525341.3.peg.314.
- Deoxyinosine + hydrogenphosphate <=> 2-Deoxy-D-ribose 1-phosphate + Hypoxanthine in the cytosol. Purine-Nucleoside Phosphorylase (Deoxyinosine) (EC 2.4.2.1, 2.4.2.4), encoded by 525341.3.peg.314.
- Inosine + hydrogenphosphate <=> Hypoxanthine + alpha-D-Ribose 1-phosphate in the cytosol. Purine-Nucleoside Phosphorylase (Inosine) (EC 2.4.2.1, 2.4.2.15), encoded by 525341.3.peg.314.
- Guanosine + hydrogenphosphate <=> Guanine + alpha-D-Ribose 1-phosphate in the cytosol. Purine-Nucleoside Phosphorylase (Guanosine) (EC 2.4.2.1, 2.4.2.15), encoded by 525341.3.peg.314.
- 5-Hydroxy-2-oxo-4-ureido-2,5-dihydro-1H-imidazole-5-carboxylate + proton => (R)-Allantoin + carbon dioxide in the cytosol. R06605 (unclear reaction, KEGG), no gene assigned.
- 5-Hydroxy-2-oxo-4-ureido-2,5-dihydro-1H-imidazole-5-carboxylate + proton => Allantoin + carbon dioxide in the cytosol. 2-oxo-4-hydroxy-4-carboxy-5-ureidoimidazoline decarboxylase, no gene assigned.
- 5-Hydroxyisourate + Water <=> Allantoin + carbon dioxide in the cytosol. RE3352C, no gene assigned.
- Water + IMP => Inosine + hydrogenphosphate in the cytosol. 5-Nucleotidase (IMP) (EC 3.1.3.5, 3.1.3.99), encoded by 525341.3.peg.1761.
- 5-Phospho-alpha-D-ribose 1-diphosphate + Xanthine => Diphosphate + Xanthosine 5-phosphate in the cytosol. xanthine phosphoribosyltransferase (EC 2.4.2.22, 2.4.2.8), encoded by 525341.3.peg.1032 or 525341.3.peg.1949 or 525341.3.peg.396.

Genes: 525341.3.peg.1727, 525341.3.peg.1728, 525341.3.peg.1948, 525341.3.peg.124, 525341.3.peg.1594, 525341.3.peg.302, 525341.3.peg.1761, 525341.3.peg.314, 525341.3.peg.1032, 525341.3.peg.1949, 525341.3.peg.396

Subsystem: Purine catabolism